# Alanine, aspartate and glutamate metabolism - Xylella fastidiosa M23
KEGG pathway xfn00250
Organism: Xylella fastidiosa M23 (Prokaryotes > Bacteria > other Gammaproteobacteria > Xylella)
Genes are placed on KEGG's reference pathway by orthology. The organism may not use every step.
Class: Metabolism > Amino acid metabolism

Reactions:
L-Glutamate <=> Ammonia + 2-Oxoglutarate. L-Glutamate + NAD+ + H2O <=> 2-Oxoglutarate + Ammonia + NADH + H+ (R00243, EC 1.4.1.2). Catalysed by glutamate dehydrogenase: XfasM23_0829.
L-Glutamate <=> Ammonia + 2-Oxoglutarate. L-Glutamate + NADP+ + H2O <=> 2-Oxoglutarate + Ammonia + NADPH + H+ (R00248, EC 1.4.1.13). Catalysed by glutamate synthase (NADPH) large chain: XfasM23_2166; glutamate synthase (NADPH) small chain: XfasM23_2165.
L-Glutamine + 2-Oxoglutarate => L-Glutamate. 2 L-Glutamate + NADP+ <=> L-Glutamine + 2-Oxoglutarate + NADPH + H+ (R00114, EC 1.4.1.13). Catalysed by glutamate synthase (NADPH) large chain: XfasM23_2166; glutamate synthase (NADPH) small chain: XfasM23_2165.
L-Glutamate => L-Glutamine. ATP + L-Glutamate + Ammonia <=> ADP + Orthophosphate + L-Glutamine (R00253, EC 6.3.1.2). Catalysed by glutamine synthetase: XfasM23_1090.
L-Glutamine => Ammonia + L-Glutamate. L-Glutamine + H2O <=> L-Glutamate + Ammonia (R00256, EC 6.3.5.5). Catalysed by carbamoyl-phosphate synthase large subunit: XfasM23_0393; carbamoyl-phosphate synthase small subunit: XfasM23_0392.
L-Glutamine => Carbamoyl phosphate. 2 ATP + L-Glutamine + HCO3- + H2O <=> 2 ADP + Orthophosphate + L-Glutamate + Carbamoyl phosphate (R00575, EC 6.3.5.5). Catalysed by carbamoyl-phosphate synthase large subunit: XfasM23_0393; carbamoyl-phosphate synthase small subunit: XfasM23_0392.
2-Oxoglutaramate => 2-Oxoglutarate. 2-Oxoglutaramate + H2O <=> 2-Oxoglutarate + Ammonia (R00269, EC 3.5.1.3). Catalysed by omega-amidase: XfasM23_1558.
L-Glutamine => D-Glucosamine 6-phosphate. L-Glutamine + D-Fructose 6-phosphate <=> L-Glutamate + D-Glucosamine 6-phosphate (R00768, EC 2.6.1.16). Catalysed by glutamine---fructose-6-phosphate transaminase (isomerizing): XfasM23_0103, XfasM23_0718.
L-Glutamine => 5-Phosphoribosylamine. 5-Phosphoribosylamine + Diphosphate + L-Glutamate <=> L-Glutamine + 5-Phospho-alpha-D-ribose 1-diphosphate + H2O (R01072, EC 2.4.2.14). Catalysed by amidophosphoribosyltransferase: XfasM23_0899.
L-Alanine <=> Pyruvate. L-Alanine + 2-Oxoglutarate <=> Pyruvate + L-Glutamate (R00258, EC 2.6.1.2). Catalysed by alanine-synthesizing transaminase: XfasM23_1498.
2-Oxosuccinamate => Oxaloacetate. 2-Oxosuccinamate + H2O <=> Oxaloacetate + Ammonia (R00348, EC 3.5.1.3). Catalysed by omega-amidase: XfasM23_1558.
L-Aspartate => Oxaloacetate. L-Aspartate + H2O + Oxygen <=> Oxaloacetate + Ammonia + Hydrogen peroxide (R00357, EC 1.4.3.16). Catalysed by L-aspartate oxidase: XfasM23_0921.
L-Asparagine => L-Aspartate. L-Asparagine + H2O <=> L-Aspartate + Ammonia (R00485, EC 3.5.1.1). Catalysed by L-asparaginase: XfasM23_0383.
L-Aspartate <=> L-Asparagine. ATP + L-Aspartate + L-Glutamine + H2O <=> AMP + Diphosphate + L-Asparagine + L-Glutamate (R00578, EC 6.3.5.4). Catalysed by asparagine synthase (glutamine-hydrolysing): XfasM23_0082.
L-Aspartate => N6-(1,2-Dicarboxyethyl)-AMP. GTP + IMP + L-Aspartate <=> GDP + Orthophosphate + N6-(1,2-Dicarboxyethyl)-AMP (R01135, EC 6.3.4.4). Catalysed by adenylosuccinate synthase: XfasM23_1719.
N6-(1,2-Dicarboxyethyl)-AMP => Fumarate. N6-(1,2-Dicarboxyethyl)-AMP <=> Fumarate + AMP (R01083, EC 4.3.2.2). Catalysed by adenylosuccinate lyase: XfasM23_0805.
L-Aspartate => N-Carbamoyl-L-aspartate. Carbamoyl phosphate + L-Aspartate <=> Orthophosphate + N-Carbamoyl-L-aspartate (R01397, EC 2.1.3.2). Catalysed by aspartate carbamoyltransferase catalytic subunit: XfasM23_1359.
L-Aspartate => N-(L-Arginino)succinate. ATP + L-Citrulline + L-Aspartate <=> AMP + Diphosphate + N-(L-Arginino)succinate (R01954, EC 6.3.4.5). Catalysed by argininosuccinate synthase: XfasM23_0285.
N-(L-Arginino)succinate => Fumarate. N-(L-Arginino)succinate <=> Fumarate + L-Arginine (R01086, EC 4.3.2.1). Catalysed by argininosuccinate lyase: XfasM23_0289.

Compounds on the reference map, across all species:
Ammonia; Pyruvate; L-Glutamate; 2-Oxoglutarate; Oxaloacetate; L-Alanine; Succinate; L-Aspartate; L-Glutamine; Fumarate; L-Asparagine; Citrate; Carbamoyl phosphate; Succinate semialdehyde; 4-Aminobutanoate; D-Glucosamine 6-phosphate; D-Aspartate; N-Carbamoyl-L-aspartate; 2-Oxoglutaramate; N-Acetyl-L-aspartate; 2-Oxosuccinamate; 5-Phosphoribosylamine; N-(L-Arginino)succinate; N6-(1,2-Dicarboxyethyl)-AMP; (S)-1-Pyrroline-5-carboxylate; N-Acetylaspartylglutamate; beta-Citryl-L-glutamate; N-Acetylaspartylglutamylglutamate

Related pathways:
Glycolysis / Gluconeogenesis; Citrate cycle (TCA cycle); Arginine biosynthesis; Purine metabolism; Pyrimidine metabolism; Glycine, serine and threonine metabolism; Monobactam biosynthesis; Lysine biosynthesis; Arginine and proline metabolism; Histidine metabolism; beta-Alanine metabolism; Cyanoamino acid metabolism; D-Amino acid metabolism; Glutathione metabolism; Amino sugar and nucleotide sugar metabolism; Pyruvate metabolism; Glyoxylate and dicarboxylate metabolism; Butanoate metabolism; C5-Branched dibasic acid metabolism; Nicotinate and nicotinamide metabolism; Pantothenate and CoA biosynthesis; Porphyrin metabolism; Nitrogen metabolism
